A KEGG organism pathway
Organism: Cupriavidus sp. EM10 (Prokaryotes > Bacteria > Betaproteobacteria > Cupriavidus)
Projected from a reference pathway through KEGG orthologs, so not all of it need apply to this organism.
Only part of this genome's gene assignments is listed here.

Reaction sequence 1 (genes listed for only part of it)
Step 1: S,S-Dimethyl-beta-propiothetin => 3-(Methylthio)propanoate. Reaction R10333.
Step 2: 3-(Methylthio)propanoate => 3-(Methylthio)propanoyl-CoA. ATP + 3-(Methylthio)propanoate + CoA <=> AMP + Diphosphate + 3-(Methylthio)propanoyl-CoA (R10820, EC 6.2.1.44). Catalysed by 3-(methylthio)propionyl---CoA ligase: KLP38_07120.
Step 3: 3-(Methylthio)propanoyl-CoA => 3-(Methylthio)acryloyl-CoA. 3-(Methylthio)propanoyl-CoA + Acceptor <=> 3-(Methylthio)acryloyl-CoA + Reduced acceptor (R11130, EC 1.3.99.41). Catalysed by 3-(methylsulfanyl)propanoyl-CoA dehydrogenase: KLP38_01985.
Step 4: 3-(Methylthio)acryloyl-CoA => Methanethiol + Acetaldehyde. Reaction R10936.

Further reactions
L-Serine => O-Acetyl-L-serine. L-Serine + Acetyl-CoA <=> O-Acetyl-L-serine + CoA (R00586, EC 2.3.1.30). Catalysed by serine O-acetyltransferase: cysE (KLP38_05645).
Thiosulfate => Sulfate. Thiosulfate + 5 H2O + 8 Ferricytochrome c <=> 2 Sulfate + 8 Ferrocytochrome c + 10 H+ (R10151). Catalysed by L-cysteine S-thiosulfotransferase: soxA (KLP38_16130); L-cysteine S-thiosulfotransferase: soxX (KLP38_16125); sulfur-oxidizing protein SoxY: soxY (KLP38_16145); sulfur-oxidizing protein SoxZ: soxZ (KLP38_16140).
O-Succinyl-L-homoserine + Hydrogen sulfide => Succinate + L-Homocysteine. O-Succinyl-L-homoserine + Hydrogen sulfide <=> L-Homocysteine + Succinate (R01288, EC 2.5.1.-). Catalysed by O-succinylhomoserine sulfhydrylase: KLP38_11435.
Alkanesulfonate => Sulfite. Alkanesulfonate + Reduced FMN + Oxygen <=> Aldehyde + FMN + Sulfite + H2O (R07210, EC 1.14.14.5). Catalysed by FMN reductase: msuE (KLP38_27730).
Methanesulfonic acid => Sulfite. Methanesulfonic acid + Reduced FMN + Oxygen <=> FMN + Sulfite + H2O + Formaldehyde (R10206, EC 1.14.14.34, 1.14.14.5). Catalysed by FMN reductase: msuE.

Other genes on the map
cysT (KLP38_09345): sulfate/thiosulfate transport system permease protein [K02046]
KLP38_09380: sulfate ABC transporter substrate-binding protein [K23163]

Name of this pathway: Sulfur metabolism - Cupriavidus sp. EM10
KEGG pathway cupe00920
Class: Metabolism > Energy metabolism

Sulfur is an essential element for life and the metabolism of organic sulfur compounds plays an important role in the global sulfur cycle. Sulfur occurs in various oxidation states ranging from +6 in sulfate to -2 in sulfide (H2S). Sulfate reduction can occur in both an energy consuming assimilatory pathway and an energy producing dissimilatory pathway. The assimilatory pathway, which is found in a wide range of organisms, produces reduced sulfur compounds for the biosynthesis of S-containing amino acids and does not lead to direct excretion of sulfide. In the dissimilatory pathway, which is restricted to obligatory anaerobic bacterial and archaeal lineages, sulfate (or sulfur) is the terminal electron acceptor of the respiratory chain producing large quantities of inorganic sulfide. Both pathways start from the activation of sulfate by reaction with ATP to form adenylyl sulfate (APS). In the assimilatory pathway APS is converted to 3'-phosphoadenylyl sulfate (PAPS) and then reduced to sulfite, and sulfite is further reduced to sulfide by the assimilatory sulfite reductase. In the dissimilatory pathway APS is directly reduced to sulfite, and sulfite is further reduced to sulfide by the dissimilatory sulfite reductase. The capacity for oxidation of sulfur is quite widespread among bacteria and archaea, comprising phototrophs and chemolithoautotrophs. The SOX (sulfur-oxidation) system is a well-known sulfur oxidation pathway and is found in both photosynthetic and non-photosynthetic sulfur-oxidizing bacteria. Green sulfur bacteria and purple sulfur bacteria carry out anoxygenic photosynthesis with reduced sulfur compounds such as sulfide and elemental sulfur, as well as thiosulfate (in some species with the SOX system), as the electron donor for photoautotrophic growth. In some chemolithoautotrophic sulfur oxidizers (such as Thiobacillus denitrificans), it has been suggested that dissimilatory sulfur reduction enzymes operate in the reverse direction, forming a sulfur oxidation pathway from sulfite to APS and then to sulfate.

Modules complete in this genome
Sulfur oxidation, SOX system, thiosulfate => sulfate (M00595)
